SRR9275564.asm1 (Gibbons-Lab/2021_microbiome_course_data): Exchange and demand reactions
Organism: an organism or community that the file does not name
273 reactions.

Boundary reactions, cytosol, leaves the system: P-Cresol; Aminoacetaldehyde; S-Adenosyl-4-methylthio-2-oxobutanoate; Siroheme.
Boundary reactions, extracellular space, both ways: (S)-Propane-1,2-diol; 2',3'-Cyclic AMP; 2',3'-Cyclic CMP; 2',3'-Cyclic GMP; 2',3'-Cyclic UMP; 2,5-diketo-D-gluconate; 2-Aminoethylphosphonate; 2-Dehydro-D-gluconate; N 2 methyl 3 5 dinitrophenyl 4 methyl 3 5 dinitroaniline; 2 methylpropanoic acid; 2-Phosphoglycolate; N N bis 3 5 dinitrotolyl amine; 3 AMP; 3 CMP; 3-Methylbutanoic acid; 3 methylbutanoic acid; 3 UMP; 4-Aminobutanoate; 4-Amino-5-hydroxymethyl-2-methylpyrimidine; 4-Hydroxy-benzyl alcohol; 4-Hydroxybenzaldehyde; 4-Hydroxybenzoate; Trans 4 Hydroxy L proline; 4 Oxopentanoate; 5'-deoxyribose; L-alanine-D-glutamate-meso-2,6-diaminoheptanedioate; L-alanine-D-glutamate; L-alanine-L-glutamate; Alpha L Arabinan; L-Cysteate; 3 hydroxyheptanoic acid; 3 Hydroxy 7 phenylheptanoic acid; 3 Hydroxy 6 phenylhexanoic acid; 3 Hydroxy 8 phenyloctanoic acid; 3 Hydroxy 5 phenylpentanoic acic; 3 Hydroxypentanoic acid; 4-aminobenzoate-glutamate; Acetate; Acetaldehyde; N-Acetyl-D-glucosamine; N-Acetyl-L-glutamate; R Acetoin; Acetamide; Ala L asp L; Ala L glu L; Ala-L-Thr-L; D-Alanine; L-Alanine; Ala-Gln; Ala-His; Ala-Leu; L-alanylglycine; Alginate 5 units of D mannuronate completelly acetylated; Allantoin; N-Acetyl-D-glucosamine(anhydrous)N-Acetylmuramic acid; L-Arabinose; Alpha-L-Arabinan (3 subunits); L-Arginine; L-Asparagine; Arsenate; L-Aspartate; Biotin; Butyrate (n-C4:0); Benzoate; Calcium; L-Carnosine; Cellobiose; Cys Gly; Choline; Choline sulfate; Citrate; Chloride; Carboxymycobactin T (R=8 carbon, final carbon is carboxyl group); CO2; Carbon monoxide; Co2+; L-Carnitine; Copper; L-Cysteine; 2,3-dihydroxybenzoate; DAMP; Decanoate (n-C10:0); DCMP; DGMP; 4,5-dihydroxy-2,3-pentanedione; DIMP C10H12N4O7P; Deoxyribose; DTMP; DUMP; 1-deoxy-D-xylulose; Enterochelin; Ethanolamine; Ethanol; Formaldehyde; Fe2+; Iron (Fe3+); Fe(III)dicitrate; 2-3-dihydroxybenzoylserine trimer-Fe-III; Ferrypyoverdine P putida KT2440 specific; Fe-enterobactin; Folate; Formate; D-Fructose; L-fuculose; Fumarate; Sn-Glycero-3-phosphocholine; Glycerophosphoglycerol; Glycerophosphoserine; Beta D-Galactose; D-Galactose; D-Galactarate; D Galactarate; Galactitol; D-Galacturonate; Glycolaldehyde; D-Glucose; Glucomannan (n=4 repeat units, glc beta-1,4 man); Glucomannan (n=6 repeat units, glc beta-1,4 man); D-Glucuronate; L-Glutamine; L-Glutamate; Beta-1,3/1,4-glucan (Barley, n=4, Glc beta1->3,4 Glc); Beta-1,3/1,4-glucan (Barley, n=6, Glc beta1->3,4 Glc); Gly asn L; Gly asp L; Gly-Cys; Glycine; Gly-Gln; Gly glu L; Gly-Leu; Gly-Met; Gly-Phe; Gly pro L C7H12N2O3; Gly-Tyr; Glycine betaine; Glycerol 2-phosphate; Glycerol 3-phosphate; Glycerol; Glycine-glycine-glutamine tripeptide; Reduced glutathione; Guanine; Hydrogen; H2O; Hydrogen sulfide; H+; Hydroxylamine; Bicarbonate; L-Histidine; Heptanoate; Hexanoate (n-C6:0).
Boundary reactions, extracellular space, both ways: Hypoxanthine; Isobutyrate; Isobutanol; L-Isoleucine; Indole; Myo-Inositol; Iron bound extracellular staphyloferrin A; Iron bound extracellular staphyloferrin B; Potassium; L-Lactate; Lactose; L-Leucine; Laminaribiose; L-Lysine; Lysine-glutamine-glycine tripeptide; L-Lyxose; M-Xylene; D-Malate; L-Malate; Maltose; Maltohexaose; D-Mannose; Mannotetraose; Methanol; Met L ala L C8H16N2O3S; D-Methionine; L-Methionine; 1-O-methyl-Beta-D-glucuronate; L methionine R oxide; L Methionine S oxide; L-methionine-R-sulfoxide; L-Methionine Sulfoxide; Magnesium; Manganese; Molybdate; Methanesulfonate; Nitrogen; Nicotinamide; Ammonium; Nitrite; Nitrate; Nitric oxide; O2; Octadecenoate (n-C18:1); Octanoate (n-C8:0); Ornithine; Oxalate; P-methyltoluene; Phenylacetaldehyde; Phenylethyl alcohol; Phenethylamine; L-Phenylalanine; 7 Phenylheptanoic acid; 6 Phenylhexanoic acid; Protoheme; 8 Phenyloctanoic acid; 5 phenylvaleric acid; Phosphate; Pimelate; Propionate (n-C3:0); Propanoyl phosphate; Diphosphate; 1-Propanol; L-Proline; L-Prolinylglycine; O-Phospho-L-serine; Pentanoate; Putrescine; Pyoverdine P putida specific; Pyruvate; Alpha-D-Ribose 5-phosphate; Raffinose; D-Ribose; Riboflavin C17H20N4O6; L-Rhamnose; Sulfur; Salicylate; Salmochelin-S2-Fe-III; Salmochelin-S4; Salmochelin-S4-Fe-III; Salmochelin-SX; D-Sorbitol; Selenate; D-Serine; L-Serine; Serine-glutamine-glycine tripeptide; Siroheme; Selenite; Sulfite; Sulfate; Spermidine; Staphyloferrin A; Staphyloferrin B; Succinate; Sucrose; D-tartrate; Taurine; Thiamin; L-Threonine; L-Threonine O-3-phosphate; Thymine; 2 4 6 Trinitrotoluene; Toluene; Trehalose; L-Tryptophan; Thiosulfate; L-Tyrosine; Undecaprenyl diphosphate; Undecaprenyl phosphate; UDPglucose; Uracil; Urea; L-Valine; Xanthosine 5'-phosphate; Xylotriose; D-Xylose; Xylan (4 backbone units, 1 glcur side chain); Xylobiose; Zinc.